Carbon metabolism - Candidatus Hoaglandella endobia
KEGG pathway hed01200
Organism: Candidatus Hoaglandella endobia (Prokaryotes > Bacteria > Enterobacteria > Hoaglandella)
Genes are placed on KEGG's reference pathway by orthology. The organism may not use every step.
Class: Pathway map

[Glycolysis, core module involving three-carbon compounds (module M00002, complete in this genome)]
Step 1: Glycerone phosphate <=> D-Glyceraldehyde 3-phosphate. D-Glyceraldehyde 3-phosphate <=> Glycerone phosphate (R01015, EC 5.3.1.1). Catalysed by triosephosphate isomerase (TIM): tpiA (TPER_HE00507).
Step 2: D-Glyceraldehyde 3-phosphate <=> 3-Phospho-D-glyceroyl phosphate. D-Glyceraldehyde 3-phosphate + Orthophosphate + NAD+ <=> 3-Phospho-D-glyceroyl phosphate + NADH + H+ (R01061, EC 1.2.1.12). Catalysed by glyceraldehyde 3-phosphate dehydrogenase (phosphorylating): gapA (TPER_HE00049).
Step 3: 3-Phospho-D-glyceroyl phosphate <=> 3-Phospho-D-glycerate. ATP + 3-Phospho-D-glycerate <=> ADP + 3-Phospho-D-glyceroyl phosphate (R01512, EC 2.7.2.3). Catalysed by phosphoglycerate kinase: pgk (TPER_HE00428).
Step 4: 3-Phospho-D-glycerate <=> 2-Phospho-D-glycerate. 2-Phospho-D-glycerate <=> 3-Phospho-D-glycerate (R01518, EC 5.4.2.11). Catalysed by 2,3-bisphosphoglycerate-dependent phosphoglycerate mutase: gpmA (TPER_HE00028); 2,3-bisphosphoglycerate-dependent phosphoglycerate mutase: pspA (TPER_HE00418).
Step 5: 2-Phospho-D-glycerate <=> Phosphoenolpyruvate. 2-Phospho-D-glycerate <=> Phosphoenolpyruvate + H2O (R00658, EC 4.2.1.11). Catalysed by enolase 1/2/3: eno (TPER_HE00115).
Step 6: Phosphoenolpyruvate => Pyruvate. ATP + Pyruvate <=> ADP + Phosphoenolpyruvate (R00200, EC 2.7.1.40). Catalysed by pyruvate kinase: pykF (TPER_HE00237).

[Pentose phosphate pathway, non-oxidative phase, fructose-6P => ribose-5P (module M00007, complete in this genome)]
Step 1: D-Fructose 6-phosphate + D-Glyceraldehyde 3-phosphate <=> D-Erythrose 4-phosphate + D-Xylulose 5-phosphate (R01067, EC 2.2.1.1). Catalysed by transketolase: tktA (TPER_HE00059).
Step 2: D-Erythrose 4-phosphate + D-Fructose 6-phosphate <=> Sedoheptulose 7-phosphate + D-Glyceraldehyde 3-phosphate. Sedoheptulose 7-phosphate + D-Glyceraldehyde 3-phosphate <=> D-Erythrose 4-phosphate + D-Fructose 6-phosphate (R08575, EC 2.2.1.2). Catalysed by transaldolase: talB (TPER_HE00060).
Step 3: Sedoheptulose 7-phosphate + D-Glyceraldehyde 3-phosphate <=> D-Ribose 5-phosphate + D-Xylulose 5-phosphate (R01641, EC 2.2.1.1). Catalysed by transketolase: tktA.
Step 4: D-Xylulose 5-phosphate <=> D-Ribulose 5-phosphate. D-Ribulose 5-phosphate <=> D-Xylulose 5-phosphate (R01529, EC 5.1.3.1). Catalysed by ribulose-phosphate 3-epimerase: rpe (TPER_HE00447).
Step 5: D-Ribulose 5-phosphate <=> D-Ribose 5-phosphate. D-Ribose 5-phosphate <=> D-Ribulose 5-phosphate (R01056, EC 5.3.1.6). Catalysed by ribose 5-phosphate isomerase A: rpiA (TPER_HE00426).

[Citrate cycle, first carbon oxidation, oxaloacetate => 2-oxoglutarate (module M00010, complete in this genome)]
Step 1: Oxaloacetate + Acetyl-CoA <=> Citrate. Citrate + CoA <=> Acetyl-CoA + H2O + Oxaloacetate (R00351, EC 2.3.3.1). Catalysed by citrate synthase: gltA (TPER_HE00256).
Step 2: Citrate => Isocitrate. Citrate <=> cis-Aconitate + H2O (R01325, EC 4.2.1.3). Catalysed by aconitate hydratase 2 / 2-methylisocitrate dehydratase: acnB (TPER_HE00361). Then: Isocitrate <=> cis-Aconitate + H2O (R01900, EC 4.2.1.3). Catalysed by aconitate hydratase 2 / 2-methylisocitrate dehydratase: acnB. Alternatively: Citrate <=> Isocitrate (R01324, EC 4.2.1.3). Catalysed by aconitate hydratase 2 / 2-methylisocitrate dehydratase: acnB.
Step 3: Isocitrate => 2-Oxoglutarate. Isocitrate + NADP+ <=> Oxalosuccinate + NADPH + H+ (R01899, EC 1.1.1.42). Catalysed by isocitrate dehydrogenase: icd (TPER_HE00433). Then: Oxalosuccinate <=> 2-Oxoglutarate + CO2 (R00268, EC 1.1.1.42). Catalysed by isocitrate dehydrogenase: icd. Alternatively: Isocitrate + NADP+ <=> 2-Oxoglutarate + CO2 + NADPH + H+ (R00267, EC 1.1.1.42). Catalysed by isocitrate dehydrogenase: icd.

[Phosphate acetyltransferase-acetate kinase pathway, acetyl-CoA => acetate (module M00579, complete in this genome)]
Step 1: Acetyl-CoA <=> Acetyl phosphate. Acetyl-CoA + Orthophosphate <=> CoA + Acetyl phosphate (R00230, EC 2.3.1.8). Catalysed by phosphate acetyltransferase: pta (TPER_HE00269).
Step 2: Acetyl phosphate <=> Acetate. ATP + Acetate <=> ADP + Acetyl phosphate (R00315, EC 2.7.2.1). Catalysed by acetate kinase: ackA (TPER_HE00270).

[Reductive pentose phosphate cycle (Calvin cycle) (module M00165, partly present)]
Step 1: CO2 + D-Ribulose 1,5-bisphosphate => 3-Phospho-D-glycerate. Reaction R00024. No gene is listed for this step.
Step 2: 3-Phospho-D-glycerate <=> 3-Phospho-D-glyceroyl phosphate. Reaction R01512 (pgk), as in step 3 of module M00002.
Step 3: 3-Phospho-D-glyceroyl phosphate <=> D-Glyceraldehyde 3-phosphate. Reaction R01061 (gapA), as in step 2 of module M00002.
Step 4: D-Glyceraldehyde 3-phosphate <=> Glycerone phosphate. Reaction R01015 (tpiA), as in step 1 of module M00002.
Step 5: D-Glyceraldehyde 3-phosphate + Glycerone phosphate <=> D-Fructose 1,6-bisphosphate. D-Fructose 1,6-bisphosphate <=> Glycerone phosphate + D-Glyceraldehyde 3-phosphate (R01068, EC 4.1.2.13). Catalysed by fructose-bisphosphate aldolase, class II: fbaA (TPER_HE00427).
Step 6: D-Fructose 1,6-bisphosphate => D-Fructose 6-phosphate. Reaction R00762. No gene is listed for this step.
Step 7: D-Fructose 6-phosphate + D-Glyceraldehyde 3-phosphate <=> D-Erythrose 4-phosphate + D-Xylulose 5-phosphate. Reaction R01067 (tktA), as in step 1 of module M00007.
Step 8: D-Erythrose 4-phosphate + Glycerone phosphate => Sedoheptulose 1,7-bisphosphate. Sedoheptulose 1,7-bisphosphate <=> Glycerone phosphate + D-Erythrose 4-phosphate (R01829, EC 4.1.2.13). Catalysed by fructose-bisphosphate aldolase, class II: fbaA.
Step 9: From the product of step 7: D-Erythrose 4-phosphate + D-Fructose 6-phosphate <=> Sedoheptulose 7-phosphate + D-Glyceraldehyde 3-phosphate. Reaction R08575 (talB), as in step 2 of module M00007.
Step 10: From the product of step 8: Sedoheptulose 1,7-bisphosphate => Sedoheptulose 7-phosphate. Reaction R01845. No gene is listed for this step.
Step 11: Sedoheptulose 7-phosphate + D-Glyceraldehyde 3-phosphate <=> D-Ribose 5-phosphate + D-Xylulose 5-phosphate. Reaction R01641 (tktA), as in step 3 of module M00007.
Step 12: D-Ribose 5-phosphate <=> D-Ribulose 5-phosphate. Reaction R01056 (rpiA), as in step 5 of module M00007.
Step 13: From the product of step 11: D-Xylulose 5-phosphate <=> D-Ribulose 5-phosphate. Reaction R01529 (rpe), as in step 4 of module M00007.
Step 14: D-Ribulose 5-phosphate => D-Ribulose 1,5-bisphosphate. Reaction R01523. No gene is listed for this step.

[Glycolysis (Embden-Meyerhof pathway), glucose => pyruvate (module M00001, partly present)]
Step 1: alpha-D-Glucose => alpha-D-Glucose 6-phosphate. Reaction R01786 or R02189 or R09085. No gene is listed for this step.
Step 2: alpha-D-Glucose 6-phosphate <=> D-Fructose 6-phosphate (R13199, EC 5.3.1.9). Catalysed by glucose-6-phosphate isomerase: pgi (TPER_HE00559).
Step 3: D-Fructose 6-phosphate => D-Fructose 1,6-bisphosphate. ATP + D-Fructose 6-phosphate <=> ADP + D-Fructose 1,6-bisphosphate (R00756, EC 2.7.1.11). Catalysed by 6-phosphofructokinase 1: pfkA (TPER_HE00506).
Step 4: D-Fructose 1,6-bisphosphate <=> Glycerone phosphate + D-Glyceraldehyde 3-phosphate. Reaction R01068 (fbaA), as in step 5 of module M00165.
Step 5: Glycerone phosphate <=> D-Glyceraldehyde 3-phosphate. Reaction R01015 (tpiA), as in step 1 of module M00002.
Step 6: D-Glyceraldehyde 3-phosphate <=> 3-Phospho-D-glyceroyl phosphate. Reaction R01061 (gapA), as in step 2 of module M00002.
Step 7: 3-Phospho-D-glyceroyl phosphate <=> 3-Phospho-D-glycerate. Reaction R01512 (pgk), as in step 3 of module M00002.
Step 8: 3-Phospho-D-glycerate <=> 2-Phospho-D-glycerate. Reaction R01518 (gpmA, pspA), as in step 4 of module M00002.
Step 9: 2-Phospho-D-glycerate <=> Phosphoenolpyruvate. Reaction R00658 (eno), as in step 5 of module M00002.
Step 10: Phosphoenolpyruvate => Pyruvate. Reaction R00200 (pykF), as in step 6 of module M00002.

[Further reactions]
Acetyl-CoA => Malonyl-CoA. ATP + Acetyl-CoA + HCO3- <=> ADP + Orthophosphate + Malonyl-CoA (R00742, EC 6.4.1.2). Catalysed by acetyl-CoA carboxylase, biotin carboxylase subunit: accC (TPER_HE00546); acetyl-CoA carboxylase carboxyl transferase subunit alpha: accA (TPER_HE00336); acetyl-CoA carboxylase carboxyl transferase subunit beta: accD (TPER_HE00267); acetyl-CoA carboxylase biotin carboxyl carrier protein: accB (TPER_HE00545).
Succinate <=> Succinyl-CoA. ATP + Succinate + CoA <=> ADP + Orthophosphate + Succinyl-CoA (R00405, EC 6.2.1.5). Catalysed by succinyl-CoA synthetase alpha subunit: sucD (TPER_HE00254); succinyl-CoA synthetase beta subunit: sucC (TPER_HE00255).
Glycine => L-Serine. 5,10-Methylenetetrahydrofolate + Glycine + H2O <=> Tetrahydrofolate + L-Serine (R00945, EC 2.1.2.1). Catalysed by glycine hydroxymethyltransferase: glyA (TPER_HE00055).
Glycine => Ammonia. Glycine + Tetrahydrofolate + NAD+ <=> 5,10-Methylenetetrahydrofolate + Ammonia + CO2 + NADH + H+ (R01221, EC 1.4.1.27). Catalysed by dihydrolipoyl dehydrogenase: lpdA (TPER_HE00362).
10-Formyltetrahydrofolate => 5,10-Methenyltetrahydrofolate. 5,10-Methenyltetrahydrofolate + H2O <=> 10-Formyltetrahydrofolate + H+ (R01655, EC 3.5.4.9). Catalysed by methylenetetrahydrofolate dehydrogenase (NADP+) / methenyltetrahydrofolate cyclohydrolase: folD (TPER_HE00430).
5,10-Methenyltetrahydrofolate => 5,10-Methylenetetrahydrofolate. 5,10-Methylenetetrahydrofolate + NADP+ <=> 5,10-Methenyltetrahydrofolate + NADPH (R01220, EC 1.5.1.5). Catalysed by methylenetetrahydrofolate dehydrogenase (NADP+) / methenyltetrahydrofolate cyclohydrolase: folD.
Dihydrolipoylprotein => Lipoylprotein. Dihydrolipoylprotein + NAD+ <=> Lipoylprotein + NADH + H+ (R03815, EC 1.8.1.4). Catalysed by dihydrolipoyl dehydrogenase: lpdA.
D-Ribose 5-phosphate <=> 5-Phospho-alpha-D-ribose 1-diphosphate. ATP + D-Ribose 5-phosphate <=> AMP + 5-Phospho-alpha-D-ribose 1-diphosphate (R01049, EC 2.7.6.1). Catalysed by ribose-phosphate pyrophosphokinase: prs (TPER_HE00316).
(Z)-But-2-ene-1,2,3-tricarboxylate <=> (2S,3R)-3-Hydroxybutane-1,2,3-tricarboxylate. (2S,3R)-3-Hydroxybutane-1,2,3-tricarboxylate <=> (Z)-But-2-ene-1,2,3-tricarboxylate + H2O (R04425, EC 4.2.1.99). Catalysed by aconitate hydratase 2 / 2-methylisocitrate dehydratase: acnB.
Pyruvate => Acetyl-CoA. Pyruvate + CoA + NAD+ <=> Acetyl-CoA + CO2 + NADH + H+ (R00209, EC 1.2.1.104). Catalysed by pyruvate dehydrogenase E1 component: aceE (TPER_HE00364); dihydrolipoyl dehydrogenase: lpdA; pyruvate dehydrogenase E2 component (dihydrolipoyllysine-residue acetyltransferase): aceF (TPER_HE00363).
2-Oxoglutarate => Succinyl-CoA. 2-Oxoglutarate + CoA + NAD+ <=> Succinyl-CoA + CO2 + NADH + H+ (R08549, EC 1.2.1.105). Catalysed by dihydrolipoyl dehydrogenase: lpdA.
alpha-D-Glucose 6-phosphate <=> beta-D-Fructose 6-phosphate (R02740, EC 5.3.1.9). Catalysed by glucose-6-phosphate isomerase: pgi.

[Modules complete in this genome]
Citrate cycle, first carbon oxidation, oxaloacetate => 2-oxoglutarate (M00010)
Glycolysis, core module involving three-carbon compounds (M00002)
PRPP biosynthesis, ribose-5P => PRPP (M00005)
Pentose phosphate pathway, non-oxidative phase, fructose-6P => ribose-5P (M00007)
Phosphate acetyltransferase-acetate kinase pathway, acetyl-CoA => acetate (M00579)
Pyruvate oxidation, pyruvate => acetyl-CoA (M00307)
